Urea cycle in Streptococcus agalactiae GB00083
Subsystem of AGORA2 Streptococcus agalactiae GB00083, a genome-scale metabolic model of Streptococcus agalactiae GB00083, version 2.01. It holds 5 reactions and 5 genes.

- L-Glutamate 5-semialdehyde => 1-Pyrroline-5-carboxylate + Water + proton in the cytosol. L-Glutamate 5-Semialdehyde Dehydratase (Spontaneous), no gene assigned. Rhea 28237; KEGG R03314; MetaNetX MNXR99897.
- L-arginine + Glycine <=> guanidinoacetic acid + Ornithine in the cytosol. Glycine Amidinotransferase, Cytosolic (EC 2.1.4.1), encoded by SAG0307_RS118380 or fsa [WP_000873297.1] or SAG0307_RS115400 or SAG0307_RS118015. MetaNetX MNXR100312.
- Carbamoyl phosphate + Ornithine <=> L-citrulline + proton + hydrogenphosphate in the cytosol. ornithine carbamoyltransferase (EC 2.1.3.3), encoded by 1154898.3.888_21.peg. MetaNetX MNXR51003.
- proton + Ornithine => Carbon dioxide + Putrescine in the cytosol. Ornithine Decarboxylase (EC 4.1.1.17), no gene assigned. Rhea 22967; KEGG R00670; MetaNetX MNXR102209.
- S-Adenosylmethioninamine + Putrescine => 5-Methylthioadenosine + proton + Spermidine in the cytosol. Spermidine Synthase (EC 2.5.1.16), no gene assigned. KEGG R01920; MetaNetX MNXR95860.

Genes: SAG0307_RS118380, fsa, SAG0307_RS115400, SAG0307_RS118015, 1154898.3.888_21.peg